One subsystem of Path2Models BMID000000141293, a genome-scale metabolic model of Ureaplasma parvum serovar 3 (strain ATCC 700970): 1 reaction and 1 gene.
The model assigns no subsystems; reactions are grouped by the KEGG pathway of their KEGG reaction, so a group may be only a fragment of its pathway. Arrows are two-way because the pipeline did not curate directions.

- H2O + 2-phosphonatoglycolate(3-) <=> glycolate + phosphate in the intracellular. 2-Phosphoglycolate phosphohydrolase (EC 3.1.3.18), encoded by UU115.

Subsystem: Glyoxylate and dicarboxylate metabolism